Path2Models BMID000000142079: Thiamine metabolism
Organism: Alistipes shahii WAL 8301
3 reactions and 3 genes.
The model assigns no subsystems; reactions are grouped by the KEGG pathway of their KEGG reaction, so a group may be only a fragment of its pathway. Arrows are two-way because the pipeline did not curate directions.

1. L-cysteine:[ThiI] sulfurtransferase (MNXR48815_i), EC 2.8.1.7
   L-cysteine zwitterion + [Enzyme]-cysteine <-> L-alanine zwitterion + [Enzyme]-S-sulfanylcysteine  (intracellular)
   Genes: AL1_11850
   KEGG R07460

2. ATP:thiamin-phosphate phosphotransferase (MNXR55959_i), EC 2.7.4.16
   ATP + thiamine(1+) monophosphate(2-) <-> ADP + Thiamine diphosphate  (intracellular)
   Genes: AL1_14020 or AL1_22580
   KEGG R00617

3. Thiamin diphosphate phosphohydrolase (MNXR55934_i), EC 3.6.1.15
   H2O + Thiamine diphosphate <-> H(+) + thiamine(1+) monophosphate(2-) + phosphate  (intracellular)
   Genes: AL1_14020 or AL1_22580
   KEGG R00615